One subsystem of HS (PaulineGHG/aucomana), a genome-scale metabolic model of an organism or community that the file does not name: 5 reactions and 7 genes.

1. tagaturonate reductase
   NAD+ + D-altronate <-> H+ + NADH + D-tagaturonate  (cytosol)
   Genes: CP000802_1_1596

2. glucuronate isomerase
   aldehydo-D-galacturonate <-> D-tagaturonate  (cytosol)
   Genes: CP000802_1_3274

3. altronate dehydratase
   D-altronate -> H2O + 2-dehydro-3-deoxy-D-gluconate  (cytosol)
   Genes: CP000802_1_3273

4. 2-dehydro-3-deoxygluconokinase
   2-dehydro-3-deoxy-D-gluconate + ATP -> H+ + 2-dehydro-3-deoxy-D-gluconate 6-phosphate + ADP  (cytosol)
   Genes: (CP000802_1_1848) or (CP000802_1_3732)

5. 2-dehydro-3-deoxyphosphogluconate aldolase/4-hydroxy-2-oxoglutarate aldolase
   2-dehydro-3-deoxy-D-gluconate 6-phosphate -> pyruvate + D-glyceraldehyde 3-phosphate  (cytosol)
   Genes: (CP000802_1_1936) or (CP000802_1_3905)

Subsystem: D-galacturonate degradation I